EMBL GEMs Clostridium acetobutylicum ATCC 824: genome-scale metabolic model of Clostridium acetobutylicum ATCC 824
Built automatically with CarveMe from the RefSeq genome (Machado et al. 2018, PMID 30192979).

The model has 1360 reactions, 1011 metabolites and 703 genes. Metabolites by compartment: cytosol 700, extracellular space 161, periplasm 150.
The model file names no subsystems; reactions are grouped by the subsystem or pathway that their identifiers have in BiGG, VMH, KEGG or MetaCyc, so a group may be only a fragment of its pathway.

Subsystems (reactions, genes):
- Exchange and demand reactions: 162, 0
- Cell Envelope Biosynthesis: 110, 51
- Glycerophospholipid metabolism: 109, 17
- Transport, Inner Membrane: 97, 28
- Transport: 85, 83
- Cofactor and Prosthetic Group Biosynthesis: 85, 74
- Nucleotide Salvage Pathway: 83, 52
- Alternate Carbon Metabolism: 72, 69
- Transport, Outer Membrane Porin: 57, 1
- Membrane Lipid Metabolism: 35, 20
- Arginine and proline metabolism: 25, 21
- Transport, extracellular: 25, 14
- Purine and Pyrimidine Biosynthesis: 24, 28
- Tyrosine, Tryptophan, and Phenylalanine Metabolism: 21, 27
- Methionine Metabolism: 20, 18
- Glycolysis / Gluconeogenesis: 19, 28
- Reactions with no subsystem: 19, 20
- Inorganic Ion Transport and Metabolism: 19, 7
- Valine, leucine, and isoleucine metabolism: 14, 14
- Murein Recycling: 13, 7
- Carbohydrates and related molecules: 12, 8
- Threonine and Lysine Metabolism: 12, 15
- Pentose phosphate pathway: 12, 13
- Transport, Outer Membrane: 11, 1
- Cysteine Metabolism: 11, 16
- Histidine metabolism: 10, 12
- Murein Biosynthesis: 10, 6
- Pyruvate metabolism: 9, 13
- Alanine and Aspartate Metabolism: 8, 12
- Folate Metabolism: 8, 7
- Amino Acid Metabolism: 7, 7
- Glycine and Serine Metabolism: 7, 13
- Citric Acid Cycle: 6, 5
- Amino acids and related molecules: 6, 4
- Aromatic Compounds Degradation, B Ketoadipate pathway: 5, 2
- Galactose metabolism: 5, 5
- Starch and sucrose metabolism: 5, 4
- Nucleotides and nucleic acids: 4, 1
- Lipids: 4, 1
- Nucleotide Metabolism: 4, 4
- Aromatic Compound degradation: 4, 1
- Pyrimidine metabolism: 4, 4
- Fatty Acid Metabolism: 4, 0
- Methylglyoxal Metabolism: 4, 5
- Vitamins and Cofactor Biosynthesis: 4, 2
- Lysine biosynthesis: 3, 2
- Glycerolipid metabolism: 3, 3
- Butanoate metabolism: 3, 4
- Folate biosynthesis: 3, 2
- Membrane Metabolism: 3, 1
- Fructose and mannose metabolism: 3, 3
- Energy Metabolism: 3, 4
- Glutamate metabolism: 3, 4
- Glucan Metabolism: 3, 1
- Anaplerotic Reactions: 3, 3
- Fatty Acid Degradation: 2, 1
- 1 2 Propanediol Catabolism: 2, 1
- Oxidative Phosphorylation: 2, 3
- Cellulose Metabolism: 2, 2
- Riboflavin metabolism: 2, 2
- Phosphate and sulfur: 2, 0
- Glyoxylate and dicarboxylate metabolism: 2, 2
- Central Metabolism: 2, 2
- NAD Metabolism: 2, 2
- Biomass and maintenance functions: 2, 3
- Sulfur metabolism: 2, 0
- Xylan Metabolism: 2, 1
- Benzoate degradation: 1, 1
- Carbohydrate Metabolism: 1, 1
- Vitamins & Cofactor Biosynthesis: 1, 1
- Alternate Carbon, Butanediol Metabolism: 1, 0
- Pyruvate Met: 1, 1
- Thiamine metabolism: 1, 0
- IMP Biosynthesis: 1, 1
- Stickland Reaction: 1, 1
- Redox Metabolism: 1, 1
- Phenylalanine, tyrosine and tryptophan biosynthesis: 1, 2
- Urea cycle/amino group metabolism: 1, 1
- Alternate Carbon and Nitrogen source, Amines and Polyamines Metabolism: 1, 0
- Other Amino Acid Metabolism: 1, 1
- Membrane bioenergetics: 1, 1
- Glyoxylate Metabolism: 1, 1
- Glutathione metabolism: 1, 3
- Nitrite metabolism: 1, 1
- Citrate cycle (TCA cycle): 1, 1
- Photosynthesis: 1, 1
- Inositol phosphate metabolism: 1, 1
- Nicotinate and nicotinamide metabolism: 1, 1
- Nitrogen metabolism: 1, 0
- Nitrate Reduction Pathway: 1, 3
- TCA cycle: 1, 1
- Respiration: 1, 1
- Starch metabolism: 1, 1
- Raffinose Metabolism: 1, 2
- Secondary transporters: 1, 1
- Glycogen and sucrose metabolism: 1, 0
- Alanine, aspartate and glutamate metabolism: 1, 1
- FUM transport: 1, 1
- Lipopolysaccharide biosynthesis: 1, 1
- Cofactor and Prosthetic Group Metabolism: 1, 2
- Glycine, serine, alanine, and threonine metabolism: 1, 1
- Tryptophan metabolism: 1, 4
- Aminosugar metabolism: 1, 1

Biomass reaction Biomass reaction: 0.000215957 10-Formyltetrahydrofolate + 0.497466 L-Alanine + 0.000215957 S-Adenosyl-L-methionine + 0.286451 L-Arginine + 0.233442 L-Asparagine + 0.233442 L-Aspartate + 52.4155 ATP + 0.00504062 Calcium + 0.00504062 Chloride + 0.000557809 Coenzyme A + 9.68419e-05 Co2+ + 0.129292 CTP + 0.000686609 Cu2+ + 0.0886878 L-Cysteine + 0.0253397 DATP + 0.0261638 DCTP + 0.0261638 DGTP + 0.0253397 DTTP + 0.000215957 Flavin adenine dinucleotide oxidized + 0.00650293 Fe2+ + 0.00756142 Fe3+ + 0.254849 L-Glutamine + 0.254849 L-Glutamate + 0.59329 Glycine + 0.208303 GTP + 47.0666 H2O + 0.0917461 L-Histidine + 0.281354 L-Isoleucine + 0.189029 Potassium + 0.436303 L-Leucine + 0.332324 L-Lysine + 0.148832 L-Methionine + 0.00840103 Magnesium + 0.000215957 5,10-Methylenetetrahydrofolate + 0.000669178 Mn2+ + 9.68419e-05 Menaquinol 8 + 0.00177318 Nicotinamide adenine dinucleotide + 0.000432883 Nicotinamide adenine dinucleotide phosphate + 0.179414 L-Phenylalanine + 0.214074 L-Proline + 0.000215957 Pyridoxal 5'-phosphate + 0.000215957 Riboflavin + 0.208977 L-Serine + 0.004201 Sulfate + 0.000215957 5,6,7,8-Tetrahydrofolate + 0.000215957 Thiamine diphosphate + 0.245675 L-Threonine + 0.0550478 L-Tryptophan + 0.133541 L-Tyrosine + 0.0968419 Undecaprenyl-diphospho-N-acetylmuramoyl-(N-acetylglucosamine)-L-ala-D-glu-meso-2,6-diaminopimeloyl-D-ala-D-ala + 0.139553 UTP + 0.409798 L-Valine + 0.000330231 Zinc => 52.2462 ADP + 52.2462 H+ + 52.242 Phosphate + 0.749462 Diphosphate